Glyoxylate and dicarboxylate metabolism in Streptococcus pyogenes serotype M3 (strain ATCC BAA-595 / MGAS315)
Subsystem of Path2Models BMID000000141149, a genome-scale metabolic model of Streptococcus pyogenes serotype M3 (strain ATCC BAA-595 / MGAS315). It holds 18 reactions and 16 genes.
The model assigns no subsystems; reactions are grouped by the KEGG pathway of their KEGG reaction, so a group may be only a fragment of its pathway. Arrows are two-way because the pipeline did not curate directions.

- CoA + acetoacetyl-CoA(4-) <-> 2 acetyl-CoA(4-) in the intracellular. Acetyl-CoA:acetyl-CoA C-acetyltransferase (EC 2.3.1.16, 2.3.1.9), encoded by SpyM3_0108 or SpyM3_1378. KEGG R00238.
- H2O + acetyl-CoA(4-) + oxaloacetate <-> H(+) + CoA + citrate in the intracellular. acetyl-CoA:oxaloacetate C-acetyltransferase (thioester-hydrolysing) (EC 2.3.3.1, 2.3.3.3, 4.1.3.7), encoded by SpyM3_0832 or SpyM3_0833 or SpyM3_0834. KEGG R00351.
- H2O + cis-aconitate(3-) <-> citrate in the intracellular. citrate hydro-lyase (cis-aconitate-forming) (EC 4.2.1.3, 4.2.1.4), no gene assigned. KEGG R01325.
- acetyl-CoA(4-) + glyoxylate <-> (S)-malyl-CoA in the intracellular. (3S)-3-carboxy-3-hydroxypropanoyl-CoA glyoxylate-lyase (acetyl-CoA-forming) (EC 4.1.3.24), no gene assigned. KEGG R00473.
- CoA + ATP + (S)-malate <-> (S)-malyl-CoA + ADP + phosphate in the intracellular. (S)-Malate:CoA ligase (ADP-forming) (EC 6.2.1.9), no gene assigned. KEGG R01256.
- H(+) + L-glutamine zwitterion + ADP + phosphate <-> NH4(+) + ATP + L-glutamate in the intracellular. L-Glutamate:ammonia ligase (ADP-forming) (EC 6.3.1.2), encoded by SpyM3_1621 or MetaCyc_GJDL_1696_MONOMER. KEGG R00253.
- glycine + (6S)-5,6,7,8-tetrahydrofolate + NAD(+) <-> NADH(2-) + CO(2) + NH4(+) + (6R)-5,10-methylenetetrahydrofolate in the intracellular. glycine synthase (EC 1.4.4.2, 1.8.1.4, 2.1.2.10), encoded by MetaCyc_GJDL_725_MONOMER. KEGG R01221.
- H(+) + CO(2) + ferrocytochrome b1 <-> formate + ferricytochrome b1 in the intracellular. Formate:ferricytochrome-b1 oxidoreductase (EC 1.2.2.1), encoded by MetaCyc_GJDL_1149_MONOMER. KEGG R03146.
- formate + NAD(+) <-> NADH(2-) + CO(2) in the intracellular. Formate:NAD+ oxidoreductase (EC 1.2.1.2), encoded by MetaCyc_GJDL_1149_MONOMER. KEGG R00519.
- H(+) + NADH(2-) + oxaloacetate <-> NAD(+) + (S)-malate in the intracellular. (S)-malate:NAD+ oxidoreductase (EC 1.1.1.299, 1.1.1.37, 1.1.1.38), encoded by MetaCyc_GJDL_870_MONOMER. KEGG R00342.
- H2O + 10-formyltetrahydrofolate(2-) <-> H(+) + formate + (6S)-5,6,7,8-tetrahydrofolate in the intracellular. 10-Formyltetrahydrofolate amidohydrolase (EC 3.5.1.10), no gene assigned. KEGG R00944.
- (6R)-5,10-methylenetetrahydrofolate + H2O + glycine <-> L-serine + (6S)-5,6,7,8-tetrahydrofolate in the intracellular. 5,10-Methylenetetrahydrofolate:glycine hydroxymethyltransferase (EC 2.1.2.1), encoded by SpyM3_0803 or MetaCyc_GJDL_864_MONOMER. KEGG R00945.
- L-serine + glyoxylate <-> glycine + 3-hydroxypyruvate in the intracellular. L-Serine:glyoxylate aminotransferase (EC 2.6.1.45), encoded by SpyM3_0803. KEGG R00588.
- H(+) + 3-hydroxypyruvate + NADPH <-> D-glycerate + NADP(+) in the intracellular. D-Glycerate:NADP+ 2-oxidoreductase (EC 1.1.1.79, 1.1.1.81, 1.1.1.92), no gene assigned. KEGG R01392.
- H(+) + 3-phospho-D-glycerate + ADP <-> D-glycerate + ATP in the intracellular. ATP:(R)-glycerate 3-phosphotransferase (EC 2.7.1.31), encoded by SpyM3_1641 or MetaCyc_GJDL_1723_MONOMER. KEGG R01514.
- pyruvate + glyoxylate <-> 4-hydroxy-2-oxoglutarate(2-) in the intracellular. 4-hydroxy-2-oxoglutarate glyoxylate-lyase (pyruvate-forming) (EC 4.1.1.3, 4.1.2.14, 4.1.3.16), encoded by SpyM3_0451. KEGG R00470.
- H2O + crotonoyl-CoA(4-) <-> (R)-3-hydroxybutanoyl-CoA(4-) in the intracellular. (3R)-3-Hydroxybutanoyl-CoA hydro-lyase (EC 1.1.1.36, 4.2.1.55), encoded by MetaCyc_GJDL_1604_MONOMER. KEGG R03027.
- 2 H2O + dioxygen <-> 2 hydrogen peroxide in the intracellular. hydrogen-peroxide:hydrogen-peroxide oxidoreductase (EC 1.11.1.21, 1.11.1.6), no gene assigned. KEGG R00009.